One subsystem of Bradyrhizobium japonicum (jmcamza/biotech-strains-gems), a genome-scale metabolic model of Bradyrhizobium japonicum: 11 reactions and 9 genes.
The model file names no subsystems; reactions are grouped by the subsystem or pathway that their identifiers have in BiGG, VMH, KEGG or MetaCyc, so a group may be only a fragment of its pathway.

- H2O + Two linked disacharide pentapeptide and tripeptide murein units (uncrosslinked, middle of chain) => D-Alanine + Two linked disacharide tetrapeptide and tripeptide murein units (uncrosslinked, middle of chain) in the periplasm. Murein D,D-carboxypeptidase (murein5p3p) (periplasm) (EC 3.4.16.4), encoded by WP_014491537.1 or WP_014494652.1 or WP_014495293.1.
- 2 Undecaprenyl-diphospho-N-acetylmuramoyl-(N-acetylglucosamine)-L-ala-D-glu-meso-2,6-diaminopimeloyl-D-ala-D-ala [cytosol] => 2 H+ [cytosol] + 2 Undecaprenyl diphosphate [cytosol] + Two linked disacharide pentapeptide murein units (uncrosslinked, middle of chain) [periplasm]. Murein polymerizing transglycosylase, encoded by WP_014492952.1 or QIH94_RS24145 or WP_028170386.1 or WP_043900414.1 or (WP_014493918.1 and WP_043900414.1).
- Two linked disacharide pentapeptide murein units (uncrosslinked, middle of chain) => D-Alanine + Two disacharide linked murein units, pentapeptide crosslinked tetrapeptide (A2pm->D-ala) (middle of chain) in the periplasm. Murein crosslinking transpeptidase 1A:(A2pm->D-ala) (periplasm), no gene assigned.
- H2O + Two disacharide linked murein units, pentapeptide crosslinked tetrapeptide (A2pm->D-ala) (middle of chain) => D-Alanine + Two disacharide linked murein units, tetrapeptide corsslinked tetrapeptide (A2pm->D-ala) (middle of chain) in the periplasm. Murein D,D-carboxypeptidase (murein5px4p) (periplasm) (EC 3.4.16.4), encoded by WP_014491537.1 or WP_014494652.1 or WP_014495293.1.
- Two linked disacharide pentapeptide murein units (uncrosslinked, middle of chain) => D-Alanyl-D-alanine + Two disacharide linked murein units, pentapeptide corsslinked tripeptide (A2pm->A2pm) (middle of chain) in the periplasm. Murein crosslinking transpeptidase 1B:(A2pm->A2pm) (periplasm), no gene assigned.
- H2O + Two disacharide linked murein units, pentapeptide corsslinked tripeptide (A2pm->A2pm) (middle of chain) => D-Alanyl-D-alanine + Two disacharide linked murein units, tripeptide crosslinked tripeptide (A2pm->A2pm) (middle of chain) in the periplasm. Murein L,D-carboxypeptidase (murein5px3p) (periplasm) (EC 3.4.17.13), no gene assigned.
- H2O + Two linked disacharide pentapeptide murein units (uncrosslinked, middle of chain) => D-Alanine + Two linked disacharide pentapeptide and tetrapeptide murein units (uncrosslinked, middle of chain) in the periplasm. Murein D,D-carboxypeptidase (murein5p5p) (periplasm) (EC 3.4.16.4), encoded by WP_014491537.1 or WP_014494652.1 or WP_014495293.1.
- H2O + Two linked disacharide pentapeptide and tetrapeptide murein units (uncrosslinked, middle of chain) => D-Alanine + Two linked disacharide tetrapeptide murein units (uncrosslinked, middle of chain) in the periplasm. Murein D,D-carboxypeptidase (murein5p4p) (periplasm) (EC 3.4.16.4), encoded by WP_014491537.1 or WP_014494652.1 or WP_014495293.1.
- Undecaprenyl-diphospho-N-acetylmuramoyl-(N-acetylglucosamine)-L-ala-D-glu-meso-2,6-diaminopimeloyl-D-ala-D-ala [cytosol] + Two linked disacharide pentapeptide murein units (uncrosslinked, middle of chain) [periplasm] => H+ [cytosol] + Undecaprenyl diphosphate [cytosol] + Three linked disacharide pentapeptide murein units (uncrosslinked, middle of chain) [periplasm]. Murein polymerizing transglycosylase 2 (three linked units), encoded by WP_014491140.1 or WP_043900414.1 or (WP_014493918.1 and WP_043900414.1).
- Three linked disacharide pentapeptide murein units (uncrosslinked, middle of chain) => 2 D-Alanine + Three disacharide linked murein units (pentapeptide crosslinked tetrapeptide (A2pm->D-ala) tetrapeptide corsslinked tetrapeptide (A2pm->D-ala)) (middle of chain) in the periplasm. Murein crosslinking transpeptidase 1A:(A2pm->D-ala) (periplasm), no gene assigned.
- H2O + Three disacharide linked murein units (pentapeptide crosslinked tetrapeptide (A2pm->D-ala) tetrapeptide corsslinked tetrapeptide (A2pm->D-ala)) (middle of chain) => D-Alanine + Three disacharide linked murein units (tetrapeptide crosslinked tetrapeptide (A2pm->D-ala) & tetrapeptide corsslinked tetrapeptide (A2pm->D-ala)) (middle of chain) in the periplasm. Murein D,D-carboxypeptidase (murein5px4px4p) (periplasm) (EC 3.4.16.4), encoded by WP_014491537.1 or WP_014494652.1 or WP_014495293.1.

Genes: WP_014491537.1, WP_014494652.1, WP_014495293.1, WP_014492952.1, QIH94_RS24145, WP_028170386.1, WP_043900414.1, WP_014493918.1, WP_014491140.1

Subsystem: Murein Biosynthesis